Citrate cycle (TCA cycle) in Listeria monocytogenes serotype 1/2a str. 08-6997
Subsystem of 1196184.3 (emmamglass/PATHGENN), a genome-scale metabolic model of Listeria monocytogenes serotype 1/2a str. 08-6997. It holds 8 reactions and 8 genes.
The model file names no subsystems; reactions are grouped by the subsystem or pathway that their identifiers have in BiGG, VMH, KEGG or MetaCyc, so a group may be only a fragment of its pathway.
Gene identifiers with a prefix, such as lmn:LM5578_0390, appear to be sequence matches in KEGG and can belong to other species.

- Q + Succinate <=> Fumarate + QH2 in the cytosol. Complex_II (EC 1.3.5.1), encoded by lmn:LM5578_0390 or law:LACWKB8_0528.
- L-Malate <=> H2O + Fumarate in the cytosol. Fumarate Hydratase (EC 4.2.1.2), encoded by lmo:lmo2225 or ccv:CCV52592_0433.
- ATP + Pyruvate + H2CO3 => ADP + Phosphate + Oxaloacetate + H+ in the cytosol. Pyruvic Carboxylase (EC 6.4.1.1), encoded by lmo:lmo1072.
- H2O + Acetyl-CoA + Oxaloacetate => Citrate + CoA + H+ in the cytosol. Citrate Synthase (EC 2.3.3.1, 2.3.3.16, 2.3.3.3), encoded by lmo:lmo1567.
- Citrate <=> H2O + cis-Aconitate in the cytosol. Aconitate Hydratase (EC 4.2.1.3, 4.2.1.4), encoded by lmn:LM5578_1788.
- cis-Aconitate + H2O <=> Isocitrate in the cytosol. Aconitate Hydratase, Cytoplasmic, Putative / Citrate Hydro-Lyase/Aconitase, Putative (EC 4.2.1.3), encoded by lmn:LM5578_1788.
- Isocitrate + NADP <=> NADPH + H+ + Oxalosuccinate in the cytosol. Isocitrate:Nadp+ Oxidoreductase (EC 1.1.1.42), encoded by lmo:lmo1566.
- Oxalosuccinate + H+ => CO2 + 2-Oxoglutarate in the cytosol. IDH (ambiguous) (EC 1.1.1.42, 4.1.1.-), encoded by lmo:lmo1566.

Genes: lmn:LM5578_0390, law:LACWKB8_0528, lmo:lmo1566, lmo:lmo2225, ccv:CCV52592_0433, lmo:lmo1072, lmo:lmo1567, lmn:LM5578_1788